blankName (JBiaggi/GECKO): Arginine and proline metabolism
Organism: Yarrowia lipolytica CLIB122
47 reactions and 28 genes.

1. spermine synthase (1002_EXP_1)
   S-adenosylmethioninamine + spermidine + 0.60277 prot_Q6C706 -> H+_p+1 + 5'-S-methyl-5'-thioadenosine + spermine  (cytoplasm)
   Genes: YALI0E04763g

2. L-glutamate 5-semialdehyde dehydratase (reversible) (1887_REV)
   H+_p+1 + H2O + 1-pyrroline-5-carboxylate + 0.844042 prot_standard -> L-glutamic 5-semialdehyde  (cytoplasm)

3. L-glutamate 5-semialdehyde dehydratase (1887)
   L-glutamic 5-semialdehyde + 0.844042 prot_standard -> H+_p+1 + H2O + 1-pyrroline-5-carboxylate  (cytoplasm)

4. allophanate hydrolase (191_EXP_1)
   3 H+_p+1 + urea-1-carboxylic acid + H2O + 0.595087 prot_Q6CEM0 -> 2 ammonium + 2 carbon dioxide  (cytoplasm)
   Genes: YALI0B14619g

5. allophanate hydrolase (191_EXP_2)
   3 H+_p+1 + urea-1-carboxylic acid + H2O + 1.59473 prot_Q6C6Q4 -> 2 ammonium + 2 carbon dioxide  (cytoplasm)
   Genes: YALI0E07271g

6. allophanate hydrolase (191_EXP_3)
   3 H+_p+1 + urea-1-carboxylic acid + H2O + 5.94452 prot_Q6C3G2 -> 2 ammonium + 2 carbon dioxide  (cytoplasm)
   Genes: YALI0E35156g

7. argininosuccinate synthase (reversible) (208_REV)
   H+_p+1 + diphosphate + (N(omega)-L-arginino)succinic acid + AMP -> ATP + L-aspartate + L-citrulline  (cytoplasm)
   Genes: YALIUNK2

8. argininosuccinate synthase (208)
   ATP + L-aspartate + L-citrulline -> H+_p+1 + diphosphate + (N(omega)-L-arginino)succinic acid + AMP  (cytoplasm)
   Genes: YALIUNK2

9. glutamate-5-semialdehyde dehydrogenase (473)
   H+_p+1 + NADPH + L-gamma-glutamyl phosphate + 0.462721 prot_Q6C421 -> phosphate + NADP(+) + L-glutamic 5-semialdehyde  (cytoplasm)
   Genes: YALI0E30481g

10. L-Glutamate 5-semialdehyde:NAD+ oxidoreductase (R00245_EXP_1)
   NAD + H2O + L-glutamic 5-semialdehyde + 1.82345 prot_Q6C391 -> H+_p+1 + NADH + L-glutamate  (cytoplasm)
   Genes: YALI0F01672g

11. L-hydroxyproline reductase (NADP) (687)
   2 H+_p+1 + NADPH + 1-pyrroline-3-hydroxy-5-carboxylic acid + 0.00216493 prot_Q6CEN0 -> NADP(+) + L-proline  (cytoplasm)
   Genes: YALI0B14399g

12. ornithine decarboxylase (817)
   H+_p+1 + ornithine + 0.852324 prot_F2Z6G2 -> carbon dioxide + putrescine  (cytoplasm)
   Genes: YALI0B11330g

13. pyrroline-5-carboxylate reductase (957)
   2 H+_p+1 + NADPH + 1-pyrroline-5-carboxylate + 0.00216493 prot_Q6CEN0 -> NADP(+) + L-proline  (cytoplasm)
   Genes: YALI0B14399g

14. L-Glutamate 5-semialdehyde:NAD+ oxidoreductase (reversible) (R00245_REV_EXP_1)
   H+_p+1 + NADH + L-glutamate + 2.65884 prot_Q6C391 -> NAD + H2O + L-glutamic 5-semialdehyde  (cytoplasm)
   Genes: YALI0F01672g

15. L-Glutamate 5-semialdehyde:NAD+ oxidoreductase (R00245_EXP_2)
   NAD + H2O + L-glutamic 5-semialdehyde + 1.04982 prot_Q6C8M9 -> H+_p+1 + NADH + L-glutamate  (cytoplasm)
   Genes: YALI0D18381g

16. L-Glutamate 5-semialdehyde:NAD+ oxidoreductase (reversible) (R00245_REV_EXP_2)
   H+_p+1 + NADH + L-glutamate + 1.79121 prot_Q6C8M9 -> NAD + H2O + L-glutamic 5-semialdehyde  (cytoplasm)
   Genes: YALI0D18381g

17. L-Glutamate 5-semialdehyde:NAD+ oxidoreductase (R00245_EXP_3)
   NAD + H2O + L-glutamic 5-semialdehyde + 11.2887 prot_Q6CEN5 -> H+_p+1 + NADH + L-glutamate  (cytoplasm)
   Genes: YALI0B14289g

18. L-Glutamate 5-semialdehyde:NAD+ oxidoreductase (reversible) (R00245_REV_EXP_3)
   H+_p+1 + NADH + L-glutamate + 14.4557 prot_Q6CEN5 -> NAD + H2O + L-glutamic 5-semialdehyde  (cytoplasm)
   Genes: YALI0B14289g

19. glutamate 5-kinase (468)
   ATP + L-glutamate + 5.76256 prot_Q6CGH7 -> ADP + L-gamma-glutamyl phosphate  (cytoplasm)
   Genes: YALI0A19206g

20. argininosuccinate lyase (207)
   (N(omega)-L-arginino)succinic acid + 3.51281 prot_Q6C7P9 -> fumarate + L-arginine  (cytoplasm)
   Genes: YALI0D26367g

21. argininosuccinate lyase (reversible) (207_REV)
   fumarate + L-arginine + 3.07014 prot_Q6C7P9 -> (N(omega)-L-arginino)succinic acid  (cytoplasm)
   Genes: YALI0D26367g

22. arginase (206)
   L-arginine + H2O + 0.895448 prot_Q6C6P6 -> urea + ornithine  (cytoplasm)
   Genes: YALI0E07535g

23. urea carboxylase (1075_EXP_1)
   ATP + bicarbonate + urea + 0.0193656 prot_Q6CEM0 -> H+_p+1 + ADP + urea-1-carboxylic acid + phosphate  (cytoplasm)
   Genes: YALI0B14619g

24. urea carboxylase (1075_EXP_2)
   ATP + bicarbonate + urea + 0.052629 prot_Q6C6Q4 -> H+_p+1 + ADP + urea-1-carboxylic acid + phosphate  (cytoplasm)
   Genes: YALI0E07271g

25. urea carboxylase (1075_EXP_3)
   ATP + bicarbonate + urea + 0.203484 prot_Q6C3G2 -> H+_p+1 + ADP + urea-1-carboxylic acid + phosphate  (cytoplasm)
   Genes: YALI0E35156g

26. ornithine carbamoyltransferase (816)
   ornithine + carbamoyl phosphate + 0.00295515 prot_Q6C924 -> H+_p+1 + L-citrulline + phosphate  (cytoplasm)
   Genes: YALI0D14894g

27. ornithine transaminase (819)
   ornithine + 2-oxoglutarate + 4.18063 prot_Q6CD21 -> L-glutamate + L-glutamic 5-semialdehyde  (cytoplasm)
   Genes: YALI0C04433g

28. spermine synthase (1002_EXP_2)
   S-adenosylmethioninamine + spermidine + 0.402019 prot_Q6C3P7 -> H+_p+1 + 5'-S-methyl-5'-thioadenosine + spermine  (cytoplasm)
   Genes: YALI0E33143g

29. amidase (199)
   4-guanidinobutanamide + H2O + 1.07326 prot_Q6C0M4 -> 4-guanidinobutanoic acid + ammonium  (cytoplasm)
   Genes: YALI0F23441g

30. Aminobutyraldehyde dehydrogenase (201_EXP_1)
   H2O [mitochondrion] + NAD [mitochondrion] + 4-aminobutanal [mitochondrion] + 1.49805 prot_Q6C9V7 [cytoplasm] -> 2 H+_p+1 [mitochondrion] + NADH [mitochondrion] + gamma-aminobutyrate [mitochondrion]
   Genes: YALI0D07942g

31. L-4-hydroxyglutamate semialdehyde dehydrogenase (reversible) (673_REV)
   2 H+_p+1 [mitochondrion] + NADH [mitochondrion] + erythro-4-hydroxy-L-glutamic acid [mitochondrion] + 0.750915 prot_Q6CF74 [cytoplasm] -> H2O [mitochondrion] + NAD [mitochondrion] + L-4-hydroxyglutamic semialdehyde [mitochondrion]
   Genes: YALI0B09647g

32. L-4-hydroxyglutamate semialdehyde dehydrogenase (673)
   H2O [mitochondrion] + NAD [mitochondrion] + L-4-hydroxyglutamic semialdehyde [mitochondrion] + 1.20448 prot_Q6CF74 [cytoplasm] -> 2 H+_p+1 [mitochondrion] + NADH [mitochondrion] + erythro-4-hydroxy-L-glutamic acid [mitochondrion]
   Genes: YALI0B09647g

33. N-acetyl-g-glutamyl-phosphate reductase (759)
   NADPH [mitochondrion] + N-acetyl-L-gamma-glutamyl phosphate [mitochondrion] + H+_p+1 [mitochondrion] + 7.26785 prot_Q6CE87 [cytoplasm] -> NADP(+) [mitochondrion] + 2-acetamido-5-oxopentanoate [mitochondrion] + phosphate [mitochondrion]
   Genes: YALI0B17666g

34. acteylornithine transaminase (118)
   2-acetamido-5-oxopentanoate [mitochondrion] + L-glutamate [mitochondrion] + 0.185462 prot_Q6C846 [cytoplasm] -> 2-oxoglutarate [mitochondrion] + N(2)-acetyl-L-ornithine [mitochondrion]
   Genes: YALI0D22847g

35. L-erythro-4-hydroxyglutamate:2-oxoglutarate aminotransferase (682_EXP_1)
   2-oxoglutarate [mitochondrion] + erythro-4-hydroxy-L-glutamic acid [mitochondrion] + 0.0410524 prot_Q6CFZ7 [cytoplasm] -> L-glutamate [mitochondrion] + 4-hydroxy-2-oxoglutarate [mitochondrion]
   Genes: YALI0B02178g

36. N-acteylglutamate synthase (761_EXP_1)
   L-glutamate [mitochondrion] + acetyl-CoA [mitochondrion] + 49.5759 prot_Q6CEE1 [cytoplasm] -> N-acetyl-L-glutamate [mitochondrion] + H+_p+1 [mitochondrion] + coenzyme A [mitochondrion]
   Genes: YALI0B16390g

37. acetylglutamate kinase (115)
   N-acetyl-L-glutamate [mitochondrion] + ATP [mitochondrion] + 3.38427 prot_Q6CE87 [cytoplasm] -> ADP [mitochondrion] + N-acetyl-L-gamma-glutamyl phosphate [mitochondrion]
   Genes: YALI0B17666g

38. N-acteylglutamate synthase (761_EXP_2)
   L-glutamate [mitochondrion] + acetyl-CoA [mitochondrion] + 3.38896 prot_Q6C627 [cytoplasm] -> N-acetyl-L-glutamate [mitochondrion] + H+_p+1 [mitochondrion] + coenzyme A [mitochondrion]
   Genes: YALI0E13057g

39. ornithine transacetylase (818)
   N(2)-acetyl-L-ornithine [mitochondrion] + L-glutamate [mitochondrion] + 2.09867 prot_Q6C627 [cytoplasm] -> N-acetyl-L-glutamate [mitochondrion] + ornithine [mitochondrion]
   Genes: YALI0E13057g

40. L-erythro-4-hydroxyglutamate:2-oxoglutarate aminotransferase (682_EXP_2)
   2-oxoglutarate [mitochondrion] + erythro-4-hydroxy-L-glutamic acid [mitochondrion] + 0.0407333 prot_Q6BZZ9 [cytoplasm] -> L-glutamate [mitochondrion] + 4-hydroxy-2-oxoglutarate [mitochondrion]
   Genes: YALI0F29337g

41. Aminobutyraldehyde dehydrogenase (201_EXP_2)
   H2O [mitochondrion] + NAD [mitochondrion] + 4-aminobutanal [mitochondrion] + 1.03007 prot_Q6C2W9 [cytoplasm] -> 2 H+_p+1 [mitochondrion] + NADH [mitochondrion] + gamma-aminobutyrate [mitochondrion]
   Genes: YALI0F04444g

42. L-1-pyrroline-3-hydroxy-5-carboxylate dehydrogenase (672)
   2 H2O [mitochondrion] + NAD [mitochondrion] + 1-pyrroline-3-hydroxy-5-carboxylic acid [mitochondrion] + 1.55819 prot_Q6CF74 [cytoplasm] -> H+_p+1 [mitochondrion] + NADH [mitochondrion] + erythro-4-hydroxy-L-glutamic acid [mitochondrion]
   Genes: YALI0B09647g

43. L-erythro-4-hydroxyglutamate:2-oxoglutarate aminotransferase (681_EXP_1)
   2-oxoglutarate + erythro-4-hydroxy-L-glutamic acid + 0.0410524 prot_Q6CFZ7 -> L-glutamate + 4-hydroxy-2-oxoglutarate  (cytoplasm)
   Genes: YALI0B02178g

44. L-erythro-4-hydroxyglutamate:2-oxoglutarate aminotransferase (681_EXP_2)
   2-oxoglutarate + erythro-4-hydroxy-L-glutamic acid + 0.0407333 prot_Q6BZZ9 -> L-glutamate + 4-hydroxy-2-oxoglutarate  (cytoplasm)
   Genes: YALI0F29337g

45. L-erythro-4-hydroxyglutamate:2-oxoglutarate aminotransferase (683_EXP_1)
   2-oxoglutarate [peroxisome] + erythro-4-hydroxy-L-glutamic acid [peroxisome] + 0.0410524 prot_Q6CFZ7 [cytoplasm] -> L-glutamate [peroxisome] + 4-hydroxy-2-oxoglutarate [peroxisome]
   Genes: YALI0B02178g

46. L-erythro-4-hydroxyglutamate:2-oxoglutarate aminotransferase (683_EXP_2)
   2-oxoglutarate [peroxisome] + erythro-4-hydroxy-L-glutamic acid [peroxisome] + 0.0407333 prot_Q6BZZ9 [cytoplasm] -> L-glutamate [peroxisome] + 4-hydroxy-2-oxoglutarate [peroxisome]
   Genes: YALI0F29337g

47. proline oxidase (NAD) (940)
   FAD [mitochondrion] + L-proline [mitochondrion] + 0.452728 prot_Q6CF75 [cytoplasm] -> 1-pyrroline-5-carboxylate [mitochondrion] + FADH2 [mitochondrion]
   Genes: YALI0B09625g